Valine, leucine, and isoleucine metabolism in an organism or community that the file does not name
Subsystem of SRR9206274.asm1 (Gibbons-Lab/2021_microbiome_course_data), a genome-scale metabolic model of an organism or community that the file does not name. It holds 22 reactions and 19 genes.
The model file names no subsystems; reactions are grouped by the subsystem or pathway that their identifiers have in BiGG, VMH, KEGG or MetaCyc, so a group may be only a fragment of its pathway.

1. L 3 aminoisobutyrate transaminase (3AIBT2)
   L-Alanine + (S)-Methylmalonate semialdehyde <-> L-3-Amino-isobutanoate + Pyruvate  (cytosol)
   Genes: k141_83_52

2. 2-aceto-2-hydroxybutanoate synthase (ACHBS), EC 2.2.1.6
   2-Oxobutanoate + H+ + Pyruvate -> (S)-2-Aceto-2-hydroxybutanoate + CO2  (cytosol)
   Genes: k141_119_42 or k141_131_230 or (k141_113_37 and k141_119_42) or (k141_113_37 and k141_131_230)

3. Ketol-acid reductoisomerase (2-Acetolactate) (KARA2), EC 1.1.1.86
   (S)-2-Aceto-2-hydroxybutanoate + H+ + NADPH <-> (R)-2,3-Dihydroxy-3-methylpentanoate + NADP+  (cytosol)
   Genes: k141_131_226

4. Dihydroxy-acid dehydratase (2,3-dihydroxy-3-methylpentanoate) (DHAD2), EC 4.2.1.9
   (R)-2,3-Dihydroxy-3-methylpentanoate -> (S)-3-Methyl-2-oxopentanoate + H2O  (cytosol)
   Genes: k141_131_231

5. Isoleucine transaminase (ILETA), EC 2.6.1.42
   2-Oxoglutarate + L-Isoleucine <-> (S)-3-Methyl-2-oxopentanoate + L-Glutamate  (cytosol)
   Genes: k141_136_128

6. Leucine transaminase (LEUTA), EC 2.6.1.42, 2.6.1.6, 2.6.1.67
   2-Oxoglutarate + L-Leucine <-> 4-Methyl-2-oxopentanoate + L-Glutamate  (cytosol)
   Genes: k141_136_128

7. Valine transaminase (VALTA), EC 2.6.1.42, 2.6.1.6
   2-Oxoglutarate + L-Valine <-> 3-Methyl-2-oxobutanoate + L-Glutamate  (cytosol)
   Genes: k141_133_4 or k141_136_128

8. 2-isopropylmalate synthase (IPPS), EC 2.3.3.13
   3-Methyl-2-oxobutanoate + Acetyl-CoA + H2O -> 3-Carboxy-3-hydroxy-4-methylpentanoate + CoA + H+  (cytosol)
   Genes: k141_119_91 or k141_119_95

9. 2-isopropylmalate hydratase (IPPMIb), EC 4.2.1.33
   2-Isopropylmaleate + H2O <-> 3-Carboxy-3-hydroxy-4-methylpentanoate  (cytosol)
   Genes: k141_119_92 or k141_119_94 or (k141_119_92 and k141_119_94)

10. Acetolactate synthase (ACLS), EC 2.2.1.6
   H+ + 2 Pyruvate -> (S)-2-Acetolactate + CO2  (cytosol)
   Genes: k141_119_42 or k141_131_230 or (k141_113_37 and k141_119_42) or (k141_113_37 and k141_131_230)

11. Ketol-acid reductoisomerase (2,3-dihydroxy-3-methylbutanoate) (KARA1), EC 1.1.1.383, 1.1.1.86
   (R)-2,3-Dihydroxy-3-methylbutanoate + NADP+ <-> (S)-2-Acetolactate + H+ + NADPH  (cytosol)
   Genes: k141_131_226

12. 3-hydroxyisobutyryl-CoA hydrolase (3HBCOAHL), EC 3.1.2.4
   (S)-3-Hydroxyisobutyryl-CoA + H2O -> 3-Hydroxy-2-methylpropanoate + CoA + H+  (cytosol)

13. Acyl CoA dehydrogenase  isobutyryl CoA (ACOADH2), EC 1.3.99.2
   2 Isobutyryl-CoA + O2 -> 2 2-Methylprop-2-enoyl-CoA + 2 H2O  (cytosol)
   Genes: k141_119_28

14. Dihydroxy-acid dehydratase (2,3-dihydroxy-3-methylbutanoate) (DHAD1), EC 4.2.1.9
   (R)-2,3-Dihydroxy-3-methylbutanoate -> 3-Methyl-2-oxobutanoate + H2O  (cytosol)
   Genes: k141_131_231

15. IBHH
   2 methylbutyraldehyde + NADH <-> H+ + Isobutanol + NAD+  (cytosol)
   Genes: k141_40_21

16. 3-isopropylmalate dehydrogenase (IPMD), EC 1.1.1.85
   3-Carboxy-2-hydroxy-4-methylpentanoate + NAD+ -> 3-Carboxy-4-methyl-2-oxopentanoate + H+ + NADH  (cytosol)
   Genes: k141_119_90 or k141_131_222

17. 2-Oxo-4-methyl-3-carboxypentanoate decarboxylation (OMCDC), EC 1.1.1.85
   3-Carboxy-4-methyl-2-oxopentanoate + H+ -> 4-Methyl-2-oxopentanoate + CO2  (cytosol)
   Genes: k141_119_90 or k141_131_222 (can also be spontaneous)

18. 3-isopropylmalate dehydratase (IPPMIa), EC 4.2.1.33
   3-Carboxy-2-hydroxy-4-methylpentanoate <-> 2-Isopropylmaleate + H2O  (cytosol)
   Genes: k141_119_92 or k141_119_94 or (k141_119_92 and k141_119_94)

19. Isovaleryl CoA synthetase (IVCS)
   3-Methylbutanoic acid + ATP + CoA -> AMP + Isovaleryl-CoA + Diphosphate  (cytosol)
   Genes: k141_109_116

20. Methylmalonate semialdehyde dehydrogenase (MMSAD1), EC 1.2.1.27
   2-Methyl-3-oxopropanoate + CoA + NAD+ -> CO2 + NADH + Propanoyl-CoA  (cytosol)

21. L-threonine deaminase (THRD_L), EC 4.3.1.19
   L-Threonine -> 2-Oxobutanoate + Ammonium  (cytosol)
   Genes: k141_113_73 or k141_131_230 or k141_48_151

22. Isoleucine biosynthesi step i (ilvg)
   2-Oxobutanoate + Hydroxy ethyl Thiamin diphosphate -> (S)-2-Aceto-2-hydroxybutanoate + Thiamine diphosphate  (cytosol)
   Genes: k141_131_230

Genes: k141_83_52, k141_119_42, k141_131_230, k141_113_37, k141_119_28, k141_131_231, k141_40_21, k141_136_128, k141_119_90, k141_131_222, k141_119_92, k141_119_94, k141_119_91, k141_119_95, k141_109_116, k141_131_226, k141_113_73, k141_48_151, k141_133_4